AGORA2 Helicobacter pylori Hp A 26: Transport, periplasmatic
Organism: Helicobacter pylori Hp A 26
197 reactions.
Reactions are grouped by the subsystem they have in other AGORA2 strains.

reaction | equation | compartment | EC | gene rule | PMID
acetoacetate diffusion extracellular to periplasm | Acetoacetate [extracellular] <=> Acetoacetate [periplasm] | several | - | - | -
Acetoacetate Transport via Proton Symport, periplasmatic | Acetoacetate [periplasm] + H+ [periplasm] <=> Acetoacetate [cytoplasm] + H+ [cytoplasm] | several | - | - | -
Adenine diffusion extracellular to periplasm | Adenine [extracellular] <=> Adenine [periplasm] | several | - | - | -
Adenosylcobalamin diffusion extracellular to periplasm | Adenosylcobalamin [extracellular] <=> Adenosylcobalamin [periplasm] | several | - | - | -
Adenosylcobalamin transport via ABC system, periplasmatic | Adenosylcobalamin [periplasm] + ATP [cytoplasm] + H2O [cytoplasm] => Adenosylcobalamin [cytoplasm] + ADP [cytoplasm] + H+ [cytoplasm] + phosphate [cytoplasm] | several | - | - | -
2-Oxoglutarate diffusion extracellular to periplasm | 2-Oxoglutarate [extracellular] <=> 2-Oxoglutarate [periplasm] | several | - | - | -
2-oxoglutarate reversible transport via symport, periplasmatic | 2-Oxoglutarate [periplasm] + H+ [periplasm] <=> 2-Oxoglutarate [cytoplasm] + H+ [cytoplasm] | several | - | - | -
L-alanyl-L-aspartate diffusion extracellular to periplasm | L-alanyl-L-aspartate [extracellular] <=> L-alanyl-L-aspartate [periplasm] | several | - | - | -
L-alanyl-L-aspartate transport via ABC system, periplasmatic | L-alanyl-L-aspartate [periplasm] + ATP [cytoplasm] + H2O [cytoplasm] => ADP [cytoplasm] + L-alanyl-L-aspartate [cytoplasm] + H+ [cytoplasm] + phosphate [cytoplasm] | several | - | - | -
L-alanyl-L-glutamine diffusion extracellular to periplasm | L-alanyl-L-glutamine [extracellular] <=> L-alanyl-L-glutamine [periplasm] | several | - | - | -
L-alanyl-L-glutamine transport via ABC system, periplasmatic | L-alanyl-L-glutamine [periplasm] + ATP [cytoplasm] + H2O [cytoplasm] => ADP [cytoplasm] + L-alanyl-L-glutamine [cytoplasm] + H+ [cytoplasm] + phosphate [cytoplasm] | several | - | - | -
L-alanyl-L-glutamate diffusion extracellular to periplasm | L-alanyl-L-glutamate [extracellular] <=> L-alanyl-L-glutamate [periplasm] | several | - | - | -
L-alanyl-L-glutamate transport via ABC system, periplasmatic | L-alanyl-L-glutamate [periplasm] + ATP [cytoplasm] + H2O [cytoplasm] => ADP [cytoplasm] + L-alanyl-L-glutamate [cytoplasm] + H+ [cytoplasm] + phosphate [cytoplasm] | several | - | - | -
L-alanylglycine diffusion extracellular to periplasm | L-alanylglycine [extracellular] <=> L-alanylglycine [periplasm] | several | - | - | -
L-alanylglycine transport via ABC system, periplasmatic | L-alanylglycine [periplasm] + ATP [cytoplasm] + H2O [cytoplasm] => ADP [cytoplasm] + L-alanylglycine [cytoplasm] + H+ [cytoplasm] + phosphate [cytoplasm] | several | - | - | -
L-alanyl-L-histidine diffusion extracellular to periplasm | L-alanyl-L-histidine [extracellular] <=> L-alanyl-L-histidine [periplasm] | several | - | - | -
L-alanyl-L-histidine transport via ABC system, periplasmatic | L-alanyl-L-histidine [periplasm] + ATP [cytoplasm] + H2O [cytoplasm] => ADP [cytoplasm] + L-alanyl-L-histidine [cytoplasm] + H+ [cytoplasm] + phosphate [cytoplasm] | several | - | - | -
L-alanyl-L-leucine diffusion extracellular to periplasm | L-alanyl-L-leucine [extracellular] <=> L-alanyl-L-leucine [periplasm] | several | - | - | -
L-alanyl-L-leucine transport via ABC system, periplasmatic | L-alanyl-L-leucine [periplasm] + ATP [cytoplasm] + H2O [cytoplasm] => ADP [cytoplasm] + L-alanyl-L-leucine [cytoplasm] + H+ [cytoplasm] + phosphate [cytoplasm] | several | - | - | -
L-alanyl-L-threonine diffusion extracellular to periplasm | L-alanyl-L-threonine [extracellular] <=> L-alanyl-L-threonine [periplasm] | several | - | - | -
L-alanyl-L-threonine transport via ABC system, periplasmatic | L-alanyl-L-threonine [periplasm] + ATP [cytoplasm] + H2O [cytoplasm] => ADP [cytoplasm] + L-alanyl-L-threonine [cytoplasm] + H+ [cytoplasm] + phosphate [cytoplasm] | several | - | - | -
L-alanine diffusion extracellular to periplasm | L-alanine [extracellular] <=> L-alanine [periplasm] | several | - | - | -
L-Alanine Reversible Transport via Proton Symport, periplasmatic | L-alanine [periplasm] + H+ [periplasm] <=> L-alanine [cytoplasm] + H+ [cytoplasm] | several | - | - | -
L-arginine diffusion extracellular to periplasm | L-arginine [extracellular] <=> L-arginine [periplasm] | several | - | - | -
L arginine transport in via proton symport, periplasmatic | L-arginine [periplasm] + H+ [periplasm] => L-arginine [cytoplasm] + H+ [cytoplasm] | several | - | - | -
L-asparagine diffusion extracellular to periplasm | L-asparagine [extracellular] <=> L-asparagine [periplasm] | several | - | - | -
L-asparagine reversible transport via proton symport, periplasmatic | L-asparagine [periplasm] + H+ [periplasm] <=> L-asparagine [cytoplasm] + H+ [cytoplasm] | several | - | - | -
L-aspartate diffusion extracellular to periplasm | L-aspartate [extracellular] <=> L-aspartate [periplasm] | several | - | - | -
L-aspartate reversible transport via proton symport, periplasmatic | L-aspartate [periplasm] + H+ [periplasm] <=> L-aspartate [cytoplasm] + H+ [cytoplasm] | several | - | - | -
Biotin diffusion extracellular to periplasm | Biotin [extracellular] <=> Biotin [periplasm] | several | - | - | -
butyrate diffusion extracellular to periplasm | Butyrate [extracellular] <=> Butyrate [periplasm] | several | - | - | -
Butyrate Transport via Proton Symport, Reversible, periplasmatic | Butyrate [periplasm] + H+ [periplasm] <=> Butyrate [cytoplasm] + H+ [cytoplasm] | several | - | - | -
Benzamide transport via proton symport, periplasm | Benzamide [periplasm] + H+ [periplasm] <=> Benzamide [cytoplasm] + H+ [cytoplasm] | several | - | - | -
beta-glucuronidase reaction product export Benzoate, periplasmatic | benzoate [cytoplasm] => benzoate [periplasm] | several | - | - | -
benzoate diffusion extracellular to periplasm | benzoate [extracellular] <=> benzoate [periplasm] | several | - | - | -
chenodeoxycholate diffusion extracellular to periplasm | chenodeoxycholate [extracellular] <=> chenodeoxycholate [periplasm] | several | - | - | -
calcium(2+) diffusion extracellular to periplasm | calcium(2+) [extracellular] <=> calcium(2+) [periplasm] | several | 3.6.3.8 | - | -
Calcium transport via proton antiport, irreversible, periplasmatic | calcium(2+) [periplasm] + H+ [cytoplasm] => calcium(2+) [cytoplasm] + H+ [periplasm] | several | - | - | -
L-cysteinylglycine diffusion extracellular to periplasm | L-cysteinylglycine [extracellular] <=> L-cysteinylglycine [periplasm] | several | - | - | -
L-cysteinylglycine transport via ABC system, periplasmatic | ATP [cytoplasm] + L-cysteinylglycine [periplasm] + H2O [cytoplasm] => ADP [cytoplasm] + L-cysteinylglycine [cytoplasm] + H+ [cytoplasm] + phosphate [cytoplasm] | several | - | - | -
Cholate diffusion extracellular to periplasm | Cholate [extracellular] <=> Cholate [periplasm] | several | - | - | -
Chloride diffusion extracellular to periplasm | Chloride [extracellular] <=> Chloride [periplasm] | several | - | - | -
Major Facilitator(MFS) TCDB:2.A.1.14.6, periplasmatic | Chloride [periplasm] <=> Chloride [cytoplasm] | several | - | - | -
carbon dioxide diffusion extracellular to periplasm | CO2 [extracellular] <=> CO2 [periplasm] | several | - | - | -
CO2 Transporter via Diffusion, periplasmatic | CO2 [periplasm] <=> CO2 [cytoplasm] | several | - | - | -
Co2+ diffusion extracellular to periplasm | Co2+ [extracellular] <=> Co2+ [periplasm] | several | - | - | -
cobalt transport in/out via permease (no H+), periplasmatic | Co2+ [cytoplasm] <=> Co2+ [periplasm] | several | - | - | -
Cu2+ diffusion extracellular to periplasm | Cu2+ [extracellular] <=> Cu2+ [periplasm] | several | - | - | -
Copper transport via ABC system, periplasmatic | ATP [cytoplasm] + Cu2+ [periplasm] + H2O [cytoplasm] => ADP [cytoplasm] + Cu2+ [cytoplasm] + H+ [cytoplasm] + phosphate [cytoplasm] | several | - | - | -
L-cysteine diffusion extracellular to periplasm | L-cysteine [extracellular] <=> L-cysteine [periplasm] | several | - | - | -
L-cysteine reversible transport via proton symport, periplasmatic | L-cysteine [periplasm] + H+ [periplasm] <=> L-cysteine [cytoplasm] + H+ [cytoplasm] | several | - | - | -
deoxycholic acid diffusion extracellular to periplasm | deoxycholic acid [extracellular] <=> deoxycholic acid [periplasm] | several | - | - | -
laurate diffusion extracellular to periplasm | laurate [extracellular] <=> laurate [periplasm] | several | - | - | -
Fatty acid (dodecanoate) transport via facilitated irreversible diffusion, periplasmatic | laurate [periplasm] <=> laurate [cytoplasm] | several | - | - | -
glycochenodeoxycholate diffusion extracellular to periplasm | glycochenodeoxycholate [extracellular] <=> glycochenodeoxycholate [periplasm] | several | - | - | -
Fe2+ diffusion extracellular to periplasm | Fe2+ [extracellular] <=> Fe2+ [periplasm] | several | - | - | -
iron (II) transport via ABC system, periplasmatic | ATP [cytoplasm] + Fe2+ [periplasm] + H2O [cytoplasm] => ADP [cytoplasm] + Fe2+ [cytoplasm] + H+ [cytoplasm] + phosphate [cytoplasm] | several | - | - | -
Fe3+ diffusion extracellular to periplasm | Fe3+ [extracellular] <=> Fe3+ [periplasm] | several | - | - | -
iron (III) transport via ABC system, periplasmatic | ATP [cytoplasm] + Fe3+ [periplasm] + H2O [cytoplasm] => ADP [cytoplasm] + Fe3+ [cytoplasm] + H+ [cytoplasm] + phosphate [cytoplasm] | several | 3.6.3.30 | - | -
Folate diffusion extracellular to periplasm | Folate [extracellular] <=> Folate [periplasm] | several | - | - | -
FOLt, periplasmatic | Folate [periplasm] + H+ [periplasm] <=> Folate [cytoplasm] + H+ [cytoplasm] | several | - | - | -
Fumarate diffusion extracellular to periplasm | Fumarate [extracellular] <=> Fumarate [periplasm] | several | - | - | -
fumarate reversible transport via symport, periplasmatic | Fumarate [periplasm] + H+ [periplasm] <=> Fumarate [cytoplasm] + H+ [cytoplasm] | several | - | - | -
D-Galactose diffusion extracellular to periplasm | D-Galactose [extracellular] <=> D-Galactose [periplasm] | several | - | - | -
D-Galactose Transport via Proton Symport, periplasmatic | D-Galactose [periplasm] + 2 H+ [periplasm] <=> D-Galactose [cytoplasm] + 2 H+ [cytoplasm] | several | - | - | -
Glycocholate diffusion extracellular to periplasm | glycocholate [extracellular] <=> glycocholate [periplasm] | several | - | - | -
D-gluconate diffusion extracellular to periplasm | D-gluconate [extracellular] <=> D-gluconate [periplasm] | several | - | - | -
D-gluconate transport via proton symport, reversible, periplasmatic | D-gluconate [periplasm] + H+ [periplasm] <=> D-gluconate [cytoplasm] + H+ [cytoplasm] | several | - | - | -
D-glucose diffusion extracellular to periplasm | D-glucose [extracellular] <=> D-glucose [periplasm] | several | - | - | -
D-glucose transport in via proton symport, periplasmatic | D-glucose [periplasm] + H+ [periplasm] => D-glucose [cytoplasm] + H+ [cytoplasm] | several | - | - | -
L-glutamine diffusion extracellular to periplasm | L-glutamine [extracellular] <=> L-glutamine [periplasm] | several | - | - | -
L-glutamine transport via ABC system, periplasmatic | ATP [cytoplasm] + L-glutamine [periplasm] + H2O [cytoplasm] => ADP [cytoplasm] + L-glutamine [cytoplasm] + H+ [cytoplasm] + phosphate [cytoplasm] | several | 3.6.3.21 | - | -
L-glutamate diffusion extracellular to periplasm | L-glutamate [extracellular] <=> L-glutamate [periplasm] | several | - | - | -
Na+/glutamate symport (reversible), periplasmatic | L-glutamate [periplasm] + Sodium [periplasm] <=> L-glutamate [cytoplasm] + Sodium [cytoplasm] | several | - | - | -
Glycyl-L-asparagine diffusion extracellular to periplasm | Glycyl-L-asparagine [extracellular] <=> Glycyl-L-asparagine [periplasm] | several | - | - | -
Glycyl-L-asparagine transport via ABC system, periplasmatic | ATP [cytoplasm] + Glycyl-L-asparagine [periplasm] + H2O [cytoplasm] => ADP [cytoplasm] + Glycyl-L-asparagine [cytoplasm] + H+ [cytoplasm] + phosphate [cytoplasm] | several | - | - | -
Glycyl-L-aspartate diffusion extracellular to periplasm | Glycyl-L-aspartate [extracellular] <=> Glycyl-L-aspartate [periplasm] | several | - | - | -
Glycyl-L-aspartate transport via ABC system, periplasmatic | ATP [cytoplasm] + Glycyl-L-aspartate [periplasm] + H2O [cytoplasm] => ADP [cytoplasm] + Glycyl-L-aspartate [cytoplasm] + H+ [cytoplasm] + phosphate [cytoplasm] | several | - | - | -
glycine betaine diffusion extracellular to periplasm | glycine betaine [extracellular] <=> glycine betaine [periplasm] | several | - | - | -
Glycine betaine transport via ABC system, periplasmatic | ATP [cytoplasm] + glycine betaine [periplasm] + H2O [cytoplasm] => ADP [cytoplasm] + glycine betaine [cytoplasm] + H+ [cytoplasm] + phosphate [cytoplasm] | several | - | - | -
Gly-Cys diffusion extracellular to periplasm | Gly-Cys [extracellular] <=> Gly-Cys [periplasm] | several | - | - | -
Gly-Cys ABC transporter, periplasmatic | ATP [cytoplasm] + Gly-Cys [periplasm] + H2O [cytoplasm] => ADP [cytoplasm] + Gly-Cys [cytoplasm] + H+ [cytoplasm] + phosphate [cytoplasm] | several | - | - | -
Glycyl-L-glutamine diffusion extracellular to periplasm | Glycyl-L-glutamine [extracellular] <=> Glycyl-L-glutamine [periplasm] | several | - | - | -
Glycyl-L-glutamine transport via ABC system, periplasmatic | ATP [cytoplasm] + Glycyl-L-glutamine [periplasm] + H2O [cytoplasm] => ADP [cytoplasm] + Glycyl-L-glutamine [cytoplasm] + H+ [cytoplasm] + phosphate [cytoplasm] | several | - | - | -
Glycyl-L-glutamate diffusion extracellular to periplasm | Glycyl-L-glutamate [extracellular] <=> Glycyl-L-glutamate [periplasm] | several | - | - | -
Glycyl-L-glutamate transport via ABC system, periplasmatic | ATP [cytoplasm] + Glycyl-L-glutamate [periplasm] + H2O [cytoplasm] => ADP [cytoplasm] + Glycyl-L-glutamate [cytoplasm] + H+ [cytoplasm] + phosphate [cytoplasm] | several | - | - | -
Glycylleucine diffusion extracellular to periplasm | Glycylleucine [extracellular] <=> Glycylleucine [periplasm] | several | - | - | -
Transport of Glycylleucine by the Apical Pept1 Amino Acid Transporters, periplasmatic | Glycylleucine [periplasm] + H+ [periplasm] => Glycylleucine [cytoplasm] + H+ [cytoplasm] | several | - | - | -
Glycyl-L-methionine diffusion extracellular to periplasm | Glycyl-L-methionine [extracellular] <=> Glycyl-L-methionine [periplasm] | several | - | - | -
Glycyl-L-methionine transport via ABC system, periplasmatic | ATP [cytoplasm] + Glycyl-L-methionine [periplasm] + H2O [cytoplasm] => ADP [cytoplasm] + Glycyl-L-methionine [cytoplasm] + H+ [cytoplasm] + phosphate [cytoplasm] | several | - | - | -
Glycylphenylalanine diffusion extracellular to periplasm | Glycylphenylalanine [extracellular] <=> Glycylphenylalanine [periplasm] | several | - | - | -
Glycyl-L-phenylalanine transport via ABC system, periplasmatic | ATP [cytoplasm] + Glycylphenylalanine [periplasm] + H2O [cytoplasm] => ADP [cytoplasm] + Glycylphenylalanine [cytoplasm] + H+ [cytoplasm] + phosphate [cytoplasm] | several | - | - | -
Glycylproline diffusion extracellular to periplasm | Glycylproline [extracellular] <=> Glycylproline [periplasm] | several | - | - | -
Glycyl-L-proline transport via ABC system, periplasmatic | ATP [cytoplasm] + Glycylproline [periplasm] + H2O [cytoplasm] => ADP [cytoplasm] + Glycylproline [cytoplasm] + H+ [cytoplasm] + phosphate [cytoplasm] | several | - | - | -
Glycyl-L-tyrosine diffusion extracellular to periplasm | Glycyl-L-tyrosine [extracellular] <=> Glycyl-L-tyrosine [periplasm] | several | - | - | -
Glycyl-L-tyrosine transport via ABC system, periplasmatic | ATP [cytoplasm] + Glycyl-L-tyrosine [periplasm] + H2O [cytoplasm] => ADP [cytoplasm] + Glycyl-L-tyrosine [cytoplasm] + H+ [cytoplasm] + phosphate [cytoplasm] | several | - | - | -
Glycine diffusion extracellular to periplasm | Glycine [extracellular] <=> Glycine [periplasm] | several | - | - | -
Water diffusion extracellular to periplasm | H2O [extracellular] <=> H2O [periplasm] | several | - | - | -
H2O Transport via Diffusion, periplasmatic | H2O [periplasm] <=> H2O [cytoplasm] | several | - | - | -
Hydrogen sulfide diffusion extracellular to periplasm | Hydrogen sulfide [extracellular] <=> Hydrogen sulfide [periplasm] | several | - | - | -
h2s transport (diffusion), periplasmatic | Hydrogen sulfide [periplasm] <=> Hydrogen sulfide [cytoplasm] | several | - | - | -
L-histidine diffusion extracellular to periplasm | L-histidine [extracellular] <=> L-histidine [periplasm] | several | - | - | -
L-histidine reversible transport via proton symport, periplasmatic | H+ [periplasm] + L-histidine [periplasm] <=> H+ [cytoplasm] + L-histidine [cytoplasm] | several | - | - | -
Hypoxanthine diffusion extracellular to periplasm | Hypoxanthine [extracellular] <=> Hypoxanthine [periplasm] | several | - | - | -
Hypoxanthine Transport, periplasmatic | Hypoxanthine [periplasm] <=> Hypoxanthine [cytoplasm] | several | - | - | -
proton diffusion extracellular to periplasm | H+ [extracellular] <=> H+ [periplasm] | several | - | - | -
L-isoleucine diffusion extracellular to periplasm | L-isoleucine [extracellular] <=> L-isoleucine [periplasm] | several | - | - | -
L-isoleucine reversible transport via proton symport, periplasmatic | H+ [periplasm] + L-isoleucine [periplasm] <=> H+ [cytoplasm] + L-isoleucine [cytoplasm] | several | - | - | -
potassium diffusion extracellular to periplasm | potassium [extracellular] <=> potassium [periplasm] | several | - | - | -
potassium transport via uniport reversible (facilitated diffusion), periplasmatic | potassium [periplasm] <=> potassium [cytoplasm] | several | - | - | -
ZN2t4, periplasmatic | H+ [periplasm] + potassium [periplasm] + Zinc [cytoplasm] <=> H+ [cytoplasm] + potassium [cytoplasm] + Zinc [periplasm] | several | - | - | -
Zinc diffusion extracellular to periplasm | Zinc [extracellular] <=> Zinc [periplasm] | several | - | - | -
L-lactate diffusion extracellular to periplasm | L-lactate [extracellular] <=> L-lactate [periplasm] | several | - | - | -
L-Lactate Reversible Transport via Proton Symport, periplasmatic | H+ [periplasm] + L-lactate [periplasm] <=> H+ [cytoplasm] + L-lactate [cytoplasm] | several | - | - | -
L-leucine diffusion extracellular to periplasm | L-leucine [extracellular] <=> L-leucine [periplasm] | several | - | - | -
L-leucine reversible transport via proton symport, periplasmatic | H+ [periplasm] + L-leucine [periplasm] <=> H+ [cytoplasm] + L-leucine [cytoplasm] | several | - | - | -
Glycodeoxycholic Acid diffusion extracellular to periplasm | Glycodeoxycholic Acid [extracellular] <=> Glycodeoxycholic Acid [periplasm] | several | - | - | -
(S)-malate(2-) diffusion extracellular to periplasm | L-malate [extracellular] <=> L-malate [periplasm] | several | - | - | -
na1[c]/malate symporter, periplasmatic | L-malate [periplasm] + Sodium [periplasm] <=> L-malate [cytoplasm] + Sodium [cytoplasm] | several | - | - | -
L-malate reversible transport via proton symport, periplasmatic | H+ [periplasm] + L-malate [periplasm] <=> H+ [cytoplasm] + L-malate [cytoplasm] | several | - | - | -
L-methionyl-L-alanine diffusion extracellular to periplasm | L-methionyl-L-alanine [extracellular] <=> L-methionyl-L-alanine [periplasm] | several | - | - | -
L-methionyl-L-alanine transport via ABC system, periplasmatic | ATP [cytoplasm] + H2O [cytoplasm] + L-methionyl-L-alanine [periplasm] => ADP [cytoplasm] + H+ [cytoplasm] + L-methionyl-L-alanine [cytoplasm] + phosphate [cytoplasm] | several | - | - | -
L-methionine-R-sulfoxide diffusion extracellular to periplasm | L-methionine-R-sulfoxide [extracellular] <=> L-methionine-R-sulfoxide [periplasm] | several | - | - | -
L-methionine R-oxide transport via ABC system, periplasmatic | ATP [cytoplasm] + H2O [cytoplasm] + L-methionine-R-sulfoxide [periplasm] => ADP [cytoplasm] + H+ [cytoplasm] + L-methionine-R-sulfoxide [cytoplasm] + phosphate [cytoplasm] | several | - | - | -
L-Methionine Sulfoxide diffusion extracellular to periplasm | L-Methionine Sulfoxide [extracellular] <=> L-Methionine Sulfoxide [periplasm] | several | - | - | -
L-methionine S-oxide transport via ABC system, periplasmatic | ATP [cytoplasm] + H2O [cytoplasm] + L-Methionine Sulfoxide [periplasm] => ADP [cytoplasm] + H+ [cytoplasm] + L-Methionine Sulfoxide [cytoplasm] + phosphate [cytoplasm] | several | - | - | -
D-Methionine diffusion extracellular to periplasm | D-Methionine [extracellular] <=> D-Methionine [periplasm] | several | - | - | -
D-methionine transport via ABC system, periplasmatic | ATP [cytoplasm] + H2O [cytoplasm] + D-Methionine [periplasm] => ADP [cytoplasm] + H+ [cytoplasm] + D-Methionine [cytoplasm] + phosphate [cytoplasm] | several | - | - | -
L-methionine diffusion extracellular to periplasm | L-methionine [extracellular] <=> L-methionine [periplasm] | several | - | - | -
L-methionine transport via ABC system, periplasmatic | ATP [cytoplasm] + H2O [cytoplasm] + L-methionine [periplasm] => ADP [cytoplasm] + H+ [cytoplasm] + L-methionine [cytoplasm] + phosphate [cytoplasm] | several | - | - | -
magnesium diffusion extracellular to periplasm | magnesium [extracellular] <=> magnesium [periplasm] | several | - | - | -
magnesium transport via ABC system, periplasmatic | ATP [cytoplasm] + H2O [cytoplasm] + magnesium [periplasm] => ADP [cytoplasm] + H+ [cytoplasm] + magnesium [cytoplasm] + phosphate [cytoplasm] | several | - | - | -
magnesium transport in/out via permease (no H+), periplasmatic | magnesium [cytoplasm] <=> magnesium [periplasm] | several | - | - | -
Menaquinone Secretion/ Uptake (Menaquinone 8), periplasmatic | Menaquinone 8 [cytoplasm] <=> Menaquinone 8 [periplasm] | several | - | - | -
Menaquinone 8 diffusion extracellular to periplasm | Menaquinone 8 [extracellular] <=> Menaquinone 8 [periplasm] | several | - | - | -
Mn2+ diffusion extracellular to periplasm | Mn2+ [extracellular] <=> Mn2+ [periplasm] | several | - | - | -
manganese transport in via proton symport, periplasmatic | H+ [periplasm] + Mn2+ [periplasm] => H+ [cytoplasm] + Mn2+ [cytoplasm] | several | - | - | -
Sodium diffusion extracellular to periplasm | Sodium [extracellular] <=> Sodium [periplasm] | several | - | - | -
nark, periplasmatic | Nitrite [cytoplasm] => Nitrite [periplasm] | several | - | - | -
Nitrite diffusion extracellular to periplasm | Nitrite [extracellular] <=> Nitrite [periplasm] | several | - | - | -
sodium transport out via proton antiport, periplasmatic | H+ [periplasm] + Sodium [cytoplasm] => H+ [cytoplasm] + Sodium [periplasm] | several | - | - | -
Nicotinamide transport by proton symport reversible, periplasmatic | H+ [cytoplasm] + Nicotinamide [cytoplasm] <=> H+ [periplasm] + Nicotinamide [periplasm] | several | - | - | -
Nicotinamide diffusion extracellular to periplasm | Nicotinamide [extracellular] <=> Nicotinamide [periplasm] | several | - | - | -
Transport of Ammonium ion, periplasmatic | Ammonium [periplasm] <=> Ammonium [cytoplasm] | several | - | - | -
Ammonium diffusion extracellular to periplasm | Ammonium [extracellular] <=> Ammonium [periplasm] | several | - | - | -
nickel diffusion extracellular to periplasm | nickel [extracellular] <=> nickel [periplasm] | several | - | - | -
nickel transport via ABC system, periplasmatic | ATP [cytoplasm] + H2O [cytoplasm] + nickel [periplasm] => ADP [cytoplasm] + H+ [cytoplasm] + nickel [cytoplasm] + phosphate [cytoplasm] | several | - | - | -
O2 transport in via diffusion, periplasmatic | O2 [periplasm] => O2 [cytoplasm] | several | - | - | -
O2 diffusion extracellular to periplasm | O2 [extracellular] <=> O2 [periplasm] | several | - | - | -
Protoheme diffusion extracellular to periplasm | Protoheme [extracellular] <=> Protoheme [periplasm] | several | - | - | -
Heme transport via ABC system, periplasmatic | ATP [cytoplasm] + H2O [cytoplasm] + Protoheme [periplasm] => ADP [cytoplasm] + H+ [cytoplasm] + Protoheme [cytoplasm] + phosphate [cytoplasm] | several | - | - | -
L-phenylalanine diffusion extracellular to periplasm | L-phenylalanine [extracellular] <=> L-phenylalanine [periplasm] | several | - | - | -
L-phenylalanine reversible transport via proton symport, periplasmatic | H+ [periplasm] + L-phenylalanine [periplasm] <=> H+ [cytoplasm] + L-phenylalanine [cytoplasm] | several | - | - | -
Pimelate diffusion extracellular to periplasm | Pimelate [extracellular] <=> Pimelate [periplasm] | several | - | - | -
pimelate transport via diffusion, reversible, periplasmatic | Pimelate [periplasm] <=> Pimelate [cytoplasm] | several | - | - | -
Transport of Orthophosphate, periplasmatic | H+ [periplasm] + phosphate [periplasm] <=> H+ [cytoplasm] + phosphate [cytoplasm] | several | - | - | -
hydrogenphosphate diffusion extracellular to periplasm | phosphate [extracellular] <=> phosphate [periplasm] | several | - | - | -
(R)-Pantothenate diffusion extracellular to periplasm | (R)-Pantothenate [extracellular] <=> (R)-Pantothenate [periplasm] | several | - | - | -
Pantothenate sodium symporter, periplasmatic | Sodium [periplasm] + (R)-Pantothenate [periplasm] => Sodium [cytoplasm] + (R)-Pantothenate [cytoplasm] | several | - | - | -
Diphosphate export via proton symport, periplasmatic | H+ [cytoplasm] + Diphosphate [cytoplasm] => H+ [periplasm] + Diphosphate [periplasm] | several | - | - | -
Diphosphate diffusion extracellular to periplasm | Diphosphate [extracellular] <=> Diphosphate [periplasm] | several | - | - | -
L-proline diffusion extracellular to periplasm | L-proline [extracellular] <=> L-proline [periplasm] | several | - | - | -
Transport of Proline via Pat4, periplasmatic | L-proline [periplasm] <=> L-proline [cytoplasm] | several | - | - | -
L-proline transport via ABC system, periplasmatic | ATP [cytoplasm] + H2O [cytoplasm] + L-proline [periplasm] => ADP [cytoplasm] + H+ [cytoplasm] + phosphate [cytoplasm] + L-proline [cytoplasm] | several | - | - | -
L proline transport in via proton symport, periplasmatic | H+ [periplasm] + L-proline [periplasm] => H+ [cytoplasm] + L-proline [cytoplasm] | several | - | - | -
Na+/Proline-L Symporter, periplasmatic | Sodium [periplasm] + L-proline [periplasm] => Sodium [cytoplasm] + L-proline [cytoplasm] | several | - | - | -
Putrescine diffusion extracellular to periplasm | Putrescine [extracellular] <=> Putrescine [periplasm] | several | - | - | -
putrescine transport in via proton symport, periplasmatic | H+ [periplasm] + Putrescine [periplasm] => H+ [cytoplasm] + Putrescine [cytoplasm] | several | - | - | -
Pyridoxine diffusion extracellular to periplasm | Pyridoxine [extracellular] <=> Pyridoxine [periplasm] | several | - | - | -
Pyridoxine transport via ECF transporter, periplasmatic | ATP [cytoplasm] + H2O [cytoplasm] + Pyridoxine [periplasm] => ADP [cytoplasm] + H+ [cytoplasm] + phosphate [cytoplasm] + Pyridoxine [cytoplasm] | several | - | - | -
pyruvate diffusion extracellular to periplasm | Pyruvate [extracellular] <=> Pyruvate [periplasm] | several | - | - | -
Transport of Pyruvate Reversible via Proton Symport, periplasmatic | H+ [periplasm] + Pyruvate [periplasm] <=> H+ [cytoplasm] + Pyruvate [cytoplasm] | several | - | - | -
Riboflavin diffusion extracellular to periplasm | Riboflavin [extracellular] <=> Riboflavin [periplasm] | several | - | - | -
riboflavin transport in via proton symport reversible, periplasmatic | H+ [periplasm] + Riboflavin [periplasm] <=> H+ [cytoplasm] + Riboflavin [cytoplasm] | several | - | - | -
L-serine diffusion extracellular to periplasm | L-serine [extracellular] <=> L-serine [periplasm] | several | - | - | -
Major Facilitator (Mfs) Tcdb:2.A.18.8.1, periplasmatic | H+ [periplasm] + L-serine [periplasm] => H+ [cytoplasm] + L-serine [cytoplasm] | several | - | - | -
Major Facilitator (Mfs) Tcdb:2.A.1.44.1, periplasmatic | L-serine [periplasm] <=> L-serine [cytoplasm] | several | - | - | -
sulfate diffusion extracellular to periplasm | sulfate [extracellular] <=> sulfate [periplasm] | several | - | - | -
sulfate transport in via proton symport, periplasmatic | H+ [periplasm] + sulfate [periplasm] <=> H+ [cytoplasm] + sulfate [cytoplasm] | several | - | - | -
Spermidine diffusion extracellular to periplasm | Spermidine [extracellular] <=> Spermidine [periplasm] | several | - | - | -
spermidine transport via ABC system, periplasmatic | ATP [cytoplasm] + H2O [cytoplasm] + Spermidine [periplasm] => ADP [cytoplasm] + H+ [cytoplasm] + phosphate [cytoplasm] + Spermidine [cytoplasm] | several | 3.6.3.31 | - | -
Succinate diffusion extracellular to periplasm | Succinate [extracellular] <=> Succinate [periplasm] | several | - | - | -
succinate transport via proton symport, periplasmatic | H+ [periplasm] + Succinate [periplasm] <=> H+ [cytoplasm] + Succinate [cytoplasm] | several | - | - | -
Taurine diffusion extracellular to periplasm | Taurine [extracellular] <=> Taurine [periplasm] | several | - | - | -
Taurocholate diffusion extracellular to periplasm | taurocholate [extracellular] <=> taurocholate [periplasm] | several | - | - | -
taurochenodeoxycholate diffusion extracellular to periplasm | taurochenodeoxycholate [extracellular] <=> taurochenodeoxycholate [periplasm] | several | - | - | -
Taurodeoxycholic acid diffusion extracellular to periplasm | Taurodeoxycholic acid [extracellular] <=> Taurodeoxycholic acid [periplasm] | several | - | - | -
Thiamin diffusion extracellular to periplasm | Thiamin [extracellular] <=> Thiamin [periplasm] | several | - | - | -
Thiamine Transport in via Proton Antiport, periplasmatic | H+ [cytoplasm] + Thiamin [periplasm] <=> H+ [periplasm] + Thiamin [cytoplasm] | several | - | - | -
Thymidine diffusion extracellular to periplasm | Thymidine [extracellular] <=> Thymidine [periplasm] | several | - | - | -
Thymidine Transport in via Proton Symport Reversible, periplasmatic | H+ [periplasm] + Thymidine [periplasm] <=> H+ [cytoplasm] + Thymidine [cytoplasm] | several | - | - | -
tetradecanoate (n-C14:0) diffusion extracellular to periplasm | tetradecanoate (n-C14:0) [extracellular] <=> tetradecanoate (n-C14:0) [periplasm] | several | - | - | -
Tetradecanoate transport via proton symport, periplasmatic | H+ [periplasm] + tetradecanoate (n-C14:0) [periplasm] => H+ [cytoplasm] + tetradecanoate (n-C14:0) [cytoplasm] | several | - | - | -
Urea diffusion extracellular to periplasm | Urea [extracellular] <=> Urea [periplasm] | several | - | - | -
Urea Transport via Facilitate Diffusion, periplasmatic | Urea [periplasm] <=> Urea [cytoplasm] | several | - | - | -
L-valine diffusion extracellular to periplasm | L-valine [extracellular] <=> L-valine [periplasm] | several | - | - | -
L-valine reversible transport via proton symport, periplasmatic | H+ [periplasm] + L-valine [periplasm] <=> H+ [cytoplasm] + L-valine [cytoplasm] | several | - | - | -